One subsystem of bin_10_operams (gzampieri/coco_paper), a genome-scale metabolic model of an organism or community that the file does not name: 5 reactions and 6 genes.
The model file names no subsystems; reactions are grouped by the subsystem or pathway that their identifiers have in BiGG, VMH, KEGG or MetaCyc, so a group may be only a fragment of its pathway.

1. 4 amino 5 hydroxymethyl 2 methylpyrimidine synthetase
   5-amino-1-(5-phospho-D-ribosyl)imidazole + H2O -> 4-Amino-5-hydroxymethyl-2-methylpyrimidine + Glycolaldehyde + 0.5 O2 + Phosphate  (cytosol)
   Genes: bin_10_operams__2_245

2. Biotin synthase, EC 2.8.1.6
   Dethiobiotin + 2 Sulfur -> Biotin + H+ + Hydrogen sulfide  (cytosol)
   Genes: bin_10_operams__14_71

3. Uroporphyrinogen methyltransferase, EC 2.1.1.107
   2 S-Adenosyl-L-methionine + Uroporphyrinogen III -> 2 S-Adenosyl-L-homocysteine + 2 H+ + Dihydrosirohydrochlorin  (cytosol)
   Genes: bin_10_operams__13_26 or bin_10_operams__2_183

4. Sirohydrochlorin dehydrogenase  NAD, EC 1.3.1.76
   Nicotinamide adenine dinucleotide + Dihydrosirohydrochlorin -> H+ + Nicotinamide adenine dinucleotide - reduced + Sirohydrochlorin  (cytosol)
   Genes: bin_10_operams__2_182

5. Sirohydrochlorin ferrochetalase, EC 4.99.1.4
   Fe2+ + Sirohydrochlorin -> 2 H+ + Siroheme  (cytosol)
   Genes: bin_10_operams__2_173

Subsystem: Coenzymes and prosthetic groups